Transport [c, p] in Saccharomyces cerevisiae S288C
Subsystem of Model Exported from COBRA Toolbox (hongzhonglu/yeast_GEM_multi_omics_analysis), a genome-scale metabolic model of Saccharomyces cerevisiae S288C. It holds 28 reactions and 1 gene.

- ADP (s_0399) + ATP (s_0434) + H+ (s_0801) => ADP (s_0394) + ATP (s_0439) + H+ (s_0794) in the cytoplasm. ADP/ATP transporter, encoded by ANT1.
- AMP (s_0426) + ATP (s_0434) + H+ (s_0801) => AMP (s_0423) + ATP (s_0439) + H+ (s_0794) in the cytoplasm. AMP/ATP transporter, encoded by ANT1.
- 4-hydroxy-2-oxoglutarate (s_0282) <=> 4-hydroxy-2-oxoglutarate (s_0284) in the cytoplasm. 4-hydroxy-2-oxoglutarate transport, no gene assigned.
- O-acetylcarnitine (s_1237) => O-acetylcarnitine (s_1235) in the cytoplasm. acetylcarnitine transport, no gene assigned.
- 2-oxoglutarate (s_0180) <=> 2-oxoglutarate (s_0184) in the cytoplasm. AKG transporter, peroxisome, no gene assigned.
- L-aspartate (s_0973) + L-glutamate (s_0995) <=> L-aspartate (s_0976) + L-glutamate (s_0991) in the cytoplasm. aspartate-glutamate transporter, no gene assigned.
- (R)-carnitine (s_0021) => (R)-carnitine (s_0024) in the cytoplasm. carnitine transport, no gene assigned.
- (R)-carnitine (s_0021) + O-acetylcarnitine (s_1237) => (R)-carnitine (s_0024) + O-acetylcarnitine (s_1235) in the cytoplasm. carnitine-acetylcarnitine carrier, no gene assigned.
- CO2 (s_0456) <=> CO2 (s_0462) in the cytoplasm. CO2 transport, no gene assigned.
- CoA (s_0534) <=> CoA (s_0529) in the cytoplasm. coenzyme A transport, no gene assigned.
- diphosphate (s_0633) <=> diphosphate (s_0638) in the cytoplasm. diphosphate transport, no gene assigned.
- octanoate (s_1248) <=> octanoate (s_1253) in the cytoplasm. fatty acid transport, no gene assigned.
- glyoxylate (s_0779) <=> glyoxylate (s_0781) in the cytoplasm. glyoxylate transport, no gene assigned.
- H+ (s_0794) <=> H+ (s_0801) in the cytoplasm. H+ diffusion, no gene assigned.
- erythro-4-hydroxy-L-glutamic acid (s_0677) <=> erythro-4-hydroxy-L-glutamic acid (s_0679) in the cytoplasm. L-erythro-4-hydroxyglutamate transport, no gene assigned.
- NMN (s_1224) <=> NMN (s_1228) in the cytoplasm. NMN transport, no gene assigned.
- oxygen (s_1275) <=> oxygen (s_1279) in the cytoplasm. O2 transport, no gene assigned.
- TRX1 disulphide (s_1620) <=> TRX1 disulphide (s_1623) in the cytoplasm. oxidized thioredoxin transport, no gene assigned.
- TRX1 (s_1616) <=> TRX1 (s_1619) in the cytoplasm. reduced thioredoxin transport, no gene assigned.
- L-tyrosine (s_1051) <=> L-tyrosine (s_1054) in the cytoplasm. tyrosine transport, no gene assigned.
- H2O (s_0803) <=> H2O (s_0809) in the cytoplasm. water diffusion, no gene assigned.
- butyrate (s_2828) <=> butyrate (s_2882) in the cytoplasm. butyrate (n-C4:0) transport, cytoplasm-peroxisome, no gene assigned.
- hexanoate (s_2829) <=> hexanoate (s_2883) in the cytoplasm. hexanoate (n-C6:0) transport, cytoplasm-peroxisome, no gene assigned.
- 3-(4-hydroxyphenyl)pyruvate (s_0204) + H+ (s_0794) <=> 3-(4-hydroxyphenyl)pyruvate (s_0206) + H+ (s_0801) in the cytoplasm. 3-(4-hydroxyphenyl)pyruvate transport, no gene assigned.
- propionate (s_4251) <=> propionate (s_4250) in the cytoplasm. propionate transport, cytosol, no gene assigned. added for FA ester pathways (PR #190)
- citrate (s_0522) + isocitrate (s_0942) <=> citrate (s_0525) + isocitrate (s_0940) in the cytoplasm. citrate/isocitrate antiport, no gene assigned.
- (S)-malate (s_0066) + citrate (s_0525) <=> (S)-malate (s_0069) + citrate (s_0522) in the cytoplasm. citrate/malate antiport, no gene assigned.
- (S)-malate (s_0069) + oxaloacetate (s_1271) <=> (S)-malate (s_0066) + oxaloacetate (s_1274) in the cytoplasm. malate/oxaloacetate shuttle, no gene assigned.